Valine, leucine and isoleucine degradation in Pseudomonas putida KT2440
Subsystem of m9-EX_fer_e:2.91Context_Model (extrevaro/e-merlin), a genome-scale metabolic model of Pseudomonas putida KT2440. It holds 4 reactions and 7 genes.
The model file names no subsystems; reactions are grouped by the subsystem or pathway that their identifiers have in BiGG, VMH, KEGG or MetaCyc, so a group may be only a fragment of its pathway.

reaction | equation | compartment | EC | gene rule | PMID
Methylcrotonoyl-CoA carboxylase | 3-Methylbut-2-enoyl-CoA + ATP C10H12N5O13P3 + Bicarbonate -> 3-Methylglutaconyl-CoA + ADP C10H12N5O10P2 + H+ + Phosphate | cytosol | 6.4.1.4 | PP_4065 and PP_4067 | -
Methylglutaconyl-CoA hydratase | 3-Methylglutaconyl-CoA + H2O -> Hydroxymethylglutaryl CoA C27H39N7O20P3S | cytosol | 4.2.1.18 | PP_4066 | -
2-oxoisovalerate dehydrogenase (acylating; 3-methyl-2-oxobutanoate) | 3-Methyl-2-oxobutanoate + CoA + NAD+ -> CO2 + Isobutyryl-CoA + NADH | cytosol | 1.2.1.25 | PP_4401 and PP_4402 and PP_4403 and PP_4404 | -
3-hydroxyacyl-CoA dehydratase (3-hydroxyisobutyryl-CoA) (mitochondria) | 2-Methylprop-2-enoyl-CoA + H2O -> (S)-3-Hydroxyisobutyryl-CoA | cytosol | 4.2.1.17 | - | -

Genes: PP_4065, PP_4067, PP_4066, PP_4401, PP_4402, PP_4403, PP_4404